AGORA2 Neisseria sicca ATCC 29256: Inositol phosphate metabolism
Organism: Neisseria sicca ATCC 29256
3 reactions and 2 genes.
Reactions are grouped by the subsystem they have in other AGORA2 strains.

- H2O + 1D-myo-inositol 1-phosphate(2-) → myo-inositol + phosphate in the cytoplasm. Myo-Inositol 1-Phosphatase (EC 3.1.3.25), encoded by NEISICOT_RS03415 or NEISICOT_RS02945. Rhea 27673; KEGG R01185; MetaNetX MNXR101570.
- H2O + 1D-myo-inositol 3-phosphate(2-) → myo-inositol + phosphate in the cytoplasm. Myo-Inositol 3-Phosphatase (EC 3.1.3.25), encoded by NEISICOT_RS02945 or NEISICOT_RS03415. Rhea 30742; KEGG R01187; MetaNetX MNXR101574.
- H2O + 1D-myo-inositol 4-phosphate(2-) → myo-inositol + phosphate in the cytoplasm. Myo-Inositol 4-Phosphatase (EC 3.1.3.25), encoded by NEISICOT_RS02945 or NEISICOT_RS03415. Rhea 30738; KEGG R01186; MetaNetX MNXR101579.

Genes: NEISICOT_RS03415, NEISICOT_RS02945